One subsystem of SRR9220227.asm1 (Gibbons-Lab/2021_microbiome_course_data), a genome-scale metabolic model of an organism or community that the file does not name: 27 reactions and 36 genes.
The model file names no subsystems; reactions are grouped by the subsystem or pathway that their identifiers have in BiGG, VMH, KEGG or MetaCyc, so a group may be only a fragment of its pathway.

1. 4-(2-Aminoethyl)-1,2-benzenediol:oxygen oxidoreductase(deaminating)(flavin-containing), EC 1.4.3.21, 1.4.3.4, 1.4.9.2, 1.4.99.4
   Dopamine + H2O + O2 → 3,4-Dihydroxyphenylacetaldehyde + Hydrogen peroxide + Ammonium  (periplasm)
   Genes: k141_667_19

2. Allantoinase, EC 3.5.2.5
   Allantoin + H2O → Allantoate + H+  (cytosol)
   Genes: k141_283_68 or k141_463_9

3. Allantoate amidinohydrolase
   Allantoate + H2O + 2 H+ → CO2 + Ammonium + S-ureidoglycine  (cytosol)
   Genes: k141_463_13

4. Ureidoglycine aminohydrolase
   H2O + S-ureidoglycine → Ammonium + (-)-Ureidoglycolate  (cytosol)
   Genes: k141_463_12

5. Ureidoglycolate hydrolase, EC 3.5.1.116, 3.5.3.19
   H2O + 2 H+ + (-)-Ureidoglycolate → CO2 + Glyoxylate + 2 Ammonium  (cytosol)
   Genes: k141_463_3

6. Carbamate kinase, EC 2.7.2.2
   ATP + CO2 + Ammonium ⇌ ADP + Carbamoyl phosphate + 2 H+  (cytosol)
   Genes: k141_105_5 or k141_283_69 or k141_463_18 or k141_501_48

7. Cyanate aminohydrolase, EC 4.2.1.104
   Cyanate + 3 H+ + Bicarbonate → 2 CO2 + Ammonium  (cytosol)
   Genes: k141_501_27

8. Carboxylic acid dissociation
   CO2 + H2O ⇌ Carbonic acid  (cytosol)
   Genes: k141_501_28

9. NADH:flavorubredoxin oxidoreductase, EC 1.7.1.14
   H+ + NADH + 2 Nitric oxide → H2O + Nitrous oxide + NAD+  (cytosol)
   Genes: k141_244_117 and k141_244_118

10. Nitrate reductase (Ubiquinol-8)
   Nitrate [periplasm] + Ubiquinol-8 [cytosol] → H2O [periplasm] + Nitrite [periplasm] + Ubiquinone-8 [cytosol]
   Genes: (k141_280_82 and k141_280_83 and k141_280_86) or (k141_280_82 and k141_280_83 and k141_280_84 and k141_280_85 and k141_280_86)

11. Nitrite Reductase (Ubiquinole-8, periplasm)
   2 H+ [periplasm] + Nitrite [periplasm] + 3 Ubiquinol-8 [cytosol] → 2 H2O [periplasm] + Ammonium [periplasm] + 3 Ubiquinone-8 [cytosol]
   Genes: (k141_478_227 and k141_478_228 and k141_478_230) or (k141_478_227 and k141_478_228 and k141_478_229 and k141_478_230)

12. Nitrite Reductase (Menaquinole-8, periplasm)
   2 H+ [periplasm] + 3 Menaquinol 8 [cytosol] + Nitrite [periplasm] → 2 H2O [periplasm] + 3 Menaquinone 8 [cytosol] + Ammonium [periplasm]
   Genes: (k141_478_227 and k141_478_228 and k141_478_230) or (k141_478_227 and k141_478_228 and k141_478_229 and k141_478_230)

13. Nitrate reductase (Menaquinol-8) (periplasm), EC 1.7.99.4
   Menaquinol 8 [cytosol] + Nitrate [periplasm] → H2O [periplasm] + Menaquinone 8 [cytosol] + Nitrite [periplasm]
   Genes: (k141_280_82 and k141_280_83 and k141_280_86) or (k141_280_82 and k141_280_83 and k141_280_86 and k141_280_87)

14. Nitric oxide dioxygenase, EC 1.14.12.17
   NADH + 2 Nitric oxide + 2 O2 → H+ + NAD+ + 2 Nitrate  (cytosol)
   Genes: k141_274_36

15. Ferredoxin-nitrate reductase, EC 1.7.7.2
   2 Reduced ferredoxin + 2 H+ + Nitrate → 2 Oxidized ferredoxin + H2O + Nitrite  (cytosol)
   Genes: k141_204_20

16. Nitrite Reductase (NADPH), EC 1.7.1.4
   5 H+ + 3 NADPH + Nitrite → 2 H2O + 3 NADP+ + Ammonium  (cytosol)
   Genes: k141_42_157

17. Nitrite reductase (NADH)
   4 H+ + 3 NADH + Nitrite → H2O + 3 NAD+ + Ammonium hydroxide  (cytosol)
   Genes: k141_42_157

18. Nitrite reductase (NADPH), EC 1.7.1.4
   4 H+ + 3 NADPH + Nitrite → H2O + 3 NADP+ + Ammonium hydroxide  (cytosol)
   Genes: k141_42_157

19. Nitrate reductase (NADH), EC 1.7.1.1, 1.7.1.2
   H+ + NADH + Nitrate → H2O + NAD+ + Nitrite  (cytosol)
   Genes: k141_244_58 or k141_338_10

20. Nitrate reductase (Cytochrome c) periplasmic
   2 Ferrocytochrome C [cytosol] + 4 H+ [cytosol] + Nitrate [cytosol] → 2 Ferricytochrome c [cytosol] + H2O [cytosol] + 2 H+ [periplasm] + Nitrite [cytosol]
   Genes: (k141_824_63 and k141_824_64) or (k141_824_63 and k141_824_64 and k141_824_66)

21. Nitric oxide dioxygenase, EC 1.14.12.17
   NADPH + 2 Nitric oxide + 2 O2 → H+ + NADP+ + 2 Nitrate  (cytosol)
   Genes: k141_274_36

22. Phenethylamine oxidase, EC 1.4.3.21, 1.4.3.22, 1.4.3.4, 1.4.3.6
   H2O + O2 + Phenethylamine → Hydrogen peroxide + Ammonium + Phenylacetaldehyde  (periplasm)
   Genes: k141_667_19

23. Tyramine:oxygen oxidoreductase(deaminating)(flavin-containing) (periplasm), EC 1.4.3.21, 1.4.3.22, 1.4.3.4, 1.4.9.2, 1.4.99.4
   H2O + O2 + Tyramine → 4-Hydroxyphenylacetaldehyde + Hydrogen peroxide + Ammonium  (periplasm)
   Genes: k141_667_19

24. Urea carboxylase, EC 6.3.4.6
   ATP + Bicarbonate + Urea ⇌ ADP + Allophanate + H+ + Phosphate  (cytosol)
   Genes: k141_453_22

25. Allophanate hydrolase, EC 3.5.1.54
   Allophanate + H2O + 3 H+ → 2 CO2 + 2 Ammonium  (cytosol)
   Genes: k141_453_22 or k141_453_23 or (k141_453_22 and k141_453_23)

26. Glutamate dehydrogenase (NAD), EC 1.4.1.2, 1.4.1.3, 1.4.1.4
   L-Glutamate + H2O + NAD+ ⇌ 2-Oxoglutarate + 2 H+ + NADH + Ammonia  (cytosol)
   Genes: k141_249_57

27. L-glutamate ferredoxin oxidoreductase, EC 1.4.7.1
   2-Oxoglutarate + 2 Reduced ferredoxin + L-Glutamine + 2 H+ → 2 Oxidized ferredoxin + 2 L-Glutamate  (cytosol)
   Genes: k141_511_62

Subsystem: Nitrogen metabolism